Lactobacillus fermentum strain 39 (Tjmoutinho/Lactobacillus): Pentose and glucuronate interconversions
Organism: Limosilactobacillus fermentum
10 reactions and 12 genes.
The model file names no subsystems; reactions are grouped by the subsystem or pathway that their identifiers have in BiGG, VMH, KEGG or MetaCyc, so a group may be only a fragment of its pathway.

- ATP + D-Ribulose <-> ADP + H+ + D-Ribulose5-phosphate in the cytosol. ATP:D-ribulose 5-phosphotransferase (EC 2.7.1.16, 2.7.1.47), encoded by 1613__SBML_DOT-SBML_DOT__peg_._1494 or 1613__SBML_DOT-SBML_DOT__peg_._148.
- Xylose <-> D-Lyxulose in the cytosol. D-xylose aldose-ketose-isomerase (EC 5.3.1.5), encoded by 1613__SBML_DOT-SBML_DOT__peg_._1788 or 1613__SBML_DOT-SBML_DOT__peg_._1843.
- UTP + Glucose-1-phosphate <-> PPi + UDP-glucose in the cytosol. UTP:alpha-D-glucose-1-phosphate uridylyltransferase (EC 2.7.7.9), encoded by 1613__SBML_DOT-SBML_DOT__peg_._962.
- NAD + 2-keto-3-deoxygluconate <-> NADH + H+ + 2,5-Diketo-3-deoxy-D-gluconate in the cytosol. 2-Dehydro-3-deoxy-D-gluconate:NAD+ 5-oxidoreductase (EC 1.1.1.125, 1.1.1.127), encoded by 1613__SBML_DOT-SBML_DOT__peg_._1326 or 1613__SBML_DOT-SBML_DOT__peg_._1326.
- NADP + L-Lyxitol <-> NADPH + H+ + L-Arabinose in the cytosol. L-Arabitol:NADP+ 1-oxidoreductase (EC 1.1.1.21), encoded by 1613__SBML_DOT-SBML_DOT__peg_._624.
- L-Arabinose <-> L-Ribulose in the cytosol. L-Arabinose aldose-ketose-isomerase (EC 5.3.1.4), encoded by 1613__SBML_DOT-SBML_DOT__peg_._1490 or 1613__SBML_DOT-SBML_DOT__peg_._336.
- ATP + L-Ribulose <-> ADP + H+ + L-ribulose-5-phosphate in the cytosol. ATP:L-ribulose 5-phosphotransferase (EC 2.7.1.16), encoded by 1613__SBML_DOT-SBML_DOT__peg_._1494.
- L-ribulose-5-phosphate <-> D-Xylulose5-phosphate in the cytosol. L-ribulose-5-phosphate 4-epimerase (EC 5.1.3.4), encoded by 1613__SBML_DOT-SBML_DOT__peg_._1493.
- L-ribulose-5-phosphate <-> L-Xylulose 5-phosphate in the cytosol. L-ribulose-5-phosphate 3-epimerase (EC 5.-.-.-, 5.1.3.1, 5.1.3.22), encoded by 1613__SBML_DOT-SBML_DOT__peg_._1857.
- L-Xylulose 1-phosphate <-> Glycerone-phosphate + Glycolaldehyde in the cytosol. L-xylulose 1-phosphate glycolaldehyde-lyase (glycerone-phosphate-forming) (EC 4.1.2.19), encoded by 1613__SBML_DOT-SBML_DOT__peg_._837.